Intracellular source/sink in an organism or community that the file does not name
Subsystem of bg11-EX_photon_e:478.046-control_6h_30Context_Model (extrevaro/e-merlin), a genome-scale metabolic model of an organism or community that the file does not name. It holds 1 reaction.
The model file names no subsystems; reactions are grouped by the subsystem or pathway that their identifiers have in BiGG, VMH, KEGG or MetaCyc, so a group may be only a fragment of its pathway.

Boundary reactions, cytosol, both ways: N1-(alpha-D-ribosyl)-5,6-dimethylbenzimidazole.